Pathway: Phenylalanine, tyrosine and tryptophan biosynthesis - Pseudoalteromonas sp. Xi13
KEGG pathway pxsi00400
Organism: Pseudoalteromonas sp. Xi13 (Prokaryotes > Bacteria > other Gammaproteobacteria > Pseudoalteromonas)
Derived from the reference map by orthology, which does not show that the pathway is active here.
Only part of this genome's gene assignments is listed here.
Class: Metabolism > Amino acid metabolism

[Reactions]
* 3-Dehydroquinate <=> 3-Dehydroshikimate. 3-Dehydroquinate <=> 3-Dehydroshikimate + H2O (R03084, EC 4.2.1.10). Catalysed by 3-dehydroquinate dehydratase II: aroQ (EJ103_14940).
* Shikimate => Shikimate 3-phosphate. ATP + Shikimate <=> ADP + Shikimate 3-phosphate (R02412, EC 2.7.1.71). Catalysed by shikimate kinase: EJ103_01650.
* Shikimate 3-phosphate <=> 5-O-(1-Carboxyvinyl)-3-phosphoshikimate. Phosphoenolpyruvate + Shikimate 3-phosphate <=> Orthophosphate + 5-O-(1-Carboxyvinyl)-3-phosphoshikimate (R03460, EC 2.5.1.19). Catalysed by 3-phosphoshikimate 1-carboxyvinyltransferase: aroA (EJ103_07845).
* Chorismate => Anthranilate. Chorismate + Ammonia <=> Anthranilate + Pyruvate + H2O (R00985, EC 4.1.3.27). Catalysed by anthranilate synthase component II: EJ103_09505.
* Chorismate => Anthranilate. Chorismate + L-Glutamine <=> Anthranilate + Pyruvate + L-Glutamate (R00986, EC 4.1.3.27). Catalysed by anthranilate synthase component II: EJ103_09505.
* Phenylpyruvate <=> L-Phenylalanine. L-Phenylalanine + 2-Oxoglutarate <=> Phenylpyruvate + L-Glutamate (R00694, EC 2.6.1.1). Catalysed by aspartate aminotransferase: EJ103_05050.
* 3-(4-Hydroxyphenyl)pyruvate <=> L-Tyrosine. L-Tyrosine + 2-Oxoglutarate <=> 3-(4-Hydroxyphenyl)pyruvate + L-Glutamate (R00734, EC 2.6.1.1). Catalysed by aspartate aminotransferase: EJ103_05050.

[Modules complete in this genome]
* Shikimate pathway, phosphoenolpyruvate + erythrose-4P => chorismate (M00022)
* Tryptophan biosynthesis, chorismate => tryptophan (M00023)
